One subsystem of lactis_Resveratrol (AndrasHartmann/OptPipe), a genome-scale metabolic model of Lactococcus lactis: 8 reactions and 8 genes.

reaction | equation | compartment | EC | gene rule | PMID
dimethylallyltranstransferase | Dimethylallyl_diphosphate + Isopentenyl_diphosphate -> Geranyl_diphosphate + Diphosphate | cytoplasm | 2.5.1.1 | llmg_1689 | -
geranyltranstransferase | Geranyl_diphosphate + Isopentenyl_diphosphate -> Farnesyl_diphosphate + Diphosphate | cytoplasm | 2.5.1.10 | llmg_1689 | -
glutathione disulfide reductase | 2 Reduced_glutathione + NADP+ <-> Oxidized_glutathione + H + Nicotinamide adenine dinucleotide phosphate reduced | cytoplasm | - | llmg_1702 | - Closed in the default model.
hydroxyethylthiazole kinase | 4 Methyl 5 2 hydroxyethyl thiazole + ATP -> 4 Methyl 5 2 phosphoethyl thiazole + ADP + H | cytoplasm | 2.7.1.50 | llmg_1216 | -
hydroxymethylpyrimidine kinase ATP | 4 Amino 5 hydroxymethyl 2 methylpyrimidine + ATP -> 4 Amino 2 methyl 5 phosphomethylpyrimidine + ADP + H | cytoplasm | 2.7.1.49 | llmg_0463 or llmg_1217 | -
NAD synthase nh4 | ATP + Deamino_NAD + Ammonium -> AMP + H + NAD+ + Diphosphate | cytoplasm | 6.3.1.5, 6.3.5.1 | llmg_1470 | -
pantothenate kinase | ATP + R Pantothenate -> D 4 Phosphopantothenate + ADP + H | cytoplasm | 2.7.1.33 | llmg_1058 | -
thiamine diphosphokinase | ATP + Thiamin -> AMP + H + Thiamine_diphosphate | cytoplasm | 2.7.6.2 | llmg_2013 | -

Genes: llmg_1689, llmg_1702, llmg_1216, llmg_0463, llmg_1217, llmg_1470, llmg_1058, llmg_2013

Subsystem: Cofactor and Prosthetic Group Biosynthesis